Organism: Rattus norvegicus
Category: Metabolite Pathway / Metabolic

Summary:
A triglyceride (TG, triacylglycerol, TAG, or triacylglyceride) is an ester derived from glycerol and three fatty acids. Triglycerides are the main constituents of body fat in humans and other animals, as well as vegetable fat. They are also present in the blood to enable the bidirectional transference of adipose fat and blood glucose from the liver, and are a major component of human skin oils (Wikipedia). De novo biosynthesis of triglycerides is also known as the phosphatidic acid pathway, and it is mainly associated with the liver and adipose tissue. All membrane-localized enzymes are coloured dark green in the image. First, dihydroxyacetone phosphate (or glycerone phosphate) from glycolysis is used by the cytosolic enzyme glycerol-3-phosphate dehydrogenase [NAD(+)] to synthesize sn-glycerol 3-phosphate. Second, the mitochondrial outer membrane enzyme glycerol-3-phosphate acyltransferase esterifies an acyl-group to the sn-1 position of sn-glycerol 3-phosphate to form 1-acyl-sn-glycerol 3-phosphate (lysophosphatidic acid or LPA). The next three steps are localized to the endoplasmic reticulum membrane. The enzyme 1-acyl-sn-glycerol-3-phosphate acyltransferase converts LPA into phosphatidic acid (1,2-diacyl-sn-glycerol 3-phosphate) by esterifying an acyl-group to the sn-2 position of the glycerol backbone. Next, magnesium-dependent phosphatidate phosphatase catalyzes the conversion of phosphatidic acid into diacylglycerol. Last, the enzyme diacylglycerol O-acyltransferase synthesizes triacylglycerol from diacylglycerol and a fatty acyl-CoA.

Reactions and transport:
1. NADH + Dihydroxyacetone phosphate + Hydrogen Ion => NAD + Glycerol 3-phosphate; catalyst: Glycerol-3-phosphate dehydrogenase [NAD(+)], cytoplasmic (Gpd1l)
2. Myristoleoyl-CoA + Glycerol 3-phosphate => Coenzyme A + LPA(14:1(9Z)/0:0); catalyst: Glycerol-3-phosphate acyltransferase 2, mitochondrial (Gpat2)
3. Transport: LPA(14:1(9Z)/0:0) [Mitochondrial Outer Membrane] => LPA(14:1(9Z)/0:0) [Endoplasmic Reticulum Membrane]
4. Gondoyl-CoA + LPA(14:1(9Z)/0:0) => Coenzyme A + PA(14:1(9Z)/20:1(11Z)); catalyst: 1-acylglycerol-3-phosphate O-acyltransferase 1
5. Water + PA(14:1(9Z)/20:1(11Z)) => DG(14:1(9Z)/20:1(11Z)/0:0) + Phosphate; catalyst: Lipin 2
6. DG(14:1(9Z)/20:1(11Z)/0:0) + Docosanoyl-CoA => Coenzyme A + TG(14:1(9Z)/20:1(11Z)/22:0); catalyst: Diacylglycerol O-acyltransferase (Dgat1)

Linked pathways:
Glycolysis via Dihydroxyacetone phosphate

Proteins:
Glycerol-3-phosphate dehydrogenase [NAD(+)] (Gpd1l, D3ZAP9); Glycerol-3-phosphate acyltransferase 2, mitochondrial (Gpat2, D3ZI76); 1-acylglycerol-3-phosphate O-acyltransferase 1; Lipin 2; Diacylglycerol O-acyltransferase 1 (Dgat1, Q9ERM3)

Metabolites:
Coenzyme A; DG(14:1(9Z)/20:1(11Z)/0:0); Dihydroxyacetone phosphate; Docosanoyl-CoA; Glycerol 3-phosphate; Gondoyl-CoA; Hydrogen Ion; LPA(14:1(9Z)/0:0); Myristoleoyl-CoA; NAD; NADH; PA(14:1(9Z)/20:1(11Z)); Phosphate; TG(14:1(9Z)/20:1(11Z)/22:0); Water

References:
PMID 15057822, PMID 22673903

Pathway: De Novo Triacylglycerol Biosynthesis TG(14:1(9Z)/20:1(11Z)/22:0) (SMP0088627, PW089646)